Lactobacillus rhamnosus LR231 (Tjmoutinho/Lactobacillus): Reactions with no subsystem (part 2 of 2)
Organism: Lacticaseibacillus rhamnosus
295 reactions and 211 genes.

reaction | equation | compartment | EC | gene rule | PMID
rxn06759_c: rxn06759 | CMP-N-acetylneuraminate + GM1 <-> CMP + H+ + GD1b | cytosol | 2.4.99.8 | 1408205_._4_._peg_._1454 | -
rxn05814_c: ATP:nucleoside-phosphate phosphotransferase | ATP + Nucleoside phosphate <-> ADP + NDP | cytosol | 2.7.4.4 | 1408205_._4_._peg_._1448 | -
rxn10317_c: myristoyl-lipoteichoic acid synthesis (n=24), unlinked, D-alanine substituted | 24 ATP + 24 D-Alanine + Myristoyllipoteichoic acid (n=24), linked, unsubstituted -> 24 PPi + 24 AMP + 50 H+ + Myristoyllipoteichoic acid (n=24), linked, D-alanine substituted | cytosol | - | 1408205_._4_._peg_._661 | -
rxn08296_c: diacylglycerol kinase (n-C14:1) | ATP + 1,2-Diacyl-sn-glycerol ditetradec-7-enoyl <-> ADP + 1,2-ditetradec-7-enoyl-sn-glycerol 3-phosphate | cytosol | 2.7.1.107 | 1408205_._4_._peg_._1337 | -
rxn08308_c: CDP-diacylglycerol synthetase (n-C14:1) | CTP + 1,2-ditetradec-7-enoyl-sn-glycerol 3-phosphate <-> PPi + H+ + CDP-1,2-ditetradec-7-enoylglycerol | cytosol | 2.7.7.41 | 1408205_._4_._peg_._1394 | -
rxn05733_c: O3-acetyl-L-serine:thiosulfate 2-amino-2-carboxyethyltransferase (reducing, L-cysteine-forming) | H2S2O3 + O-Acetyl-L-serine + trdrd -> Acetate + H+ + Sulfite + L-Cysteine + trdox | cytosol | 2.5.1.47, 2.5.1.49 | 1408205_._4_._peg_._454 | -
rxn00265_c: citrate oxaloacetate-lyase (forming acetate from the pro-S carboxymethyl group of citrate) | Citrate <-> Acetate + Oxaloacetate | cytosol | 4.1.3.6 | 1408205_._4_._peg_._1681 or 1408205_._4_._peg_._1680 or 1408205_._4_._peg_._1682 | -
rxn08971_c: NADH dehydrogenase (menaquinone-8 & 0 protons) | NADH + H+ + Menaquinone 8 -> NAD + Menaquinol 8 | cytosol | 1.6.5.3 | 1408205_._4_._peg_._2262 | -
rxn08976_c: quinone reductase | NADH + H+ + 2-Demethylmenaquinone 8 -> NAD + 2-Demethylmenaquinol 8 | cytosol | 1.6.5.2, 1.6.5.3 | 1408205_._4_._peg_._2262 | -
rxn02687_c: rxn02687 | NAD + (R)-Mandelate <-> NADH + H+ + Benzoylformate | cytosol | 1.1.1.379, 1.2.1.- | 1408205_._4_._peg_._95 | -
rxn05413_c: 4-methyl-pentanoyl-ACP:malonyl-[acyl-carrier-protein] C-acyltransferase (decarboxylating) | Malonyl-acyl-carrierprotein- + 4-methyl-pentanoyl-ACP -> CO2 + ACP + 6-methyl-3-oxo-heptanoyl-ACP | cytosol | 2.3.1.0 | 1408205_._4_._peg_._1829 and 1408205_._4_._peg_._1834 | -
rxn02703_c: ATP:sedoheptulose 1-phosphotransferase | ATP + Volemulose <-> ADP + Sedoheptulose 1-phosphate | cytosol | 2.7.1.3 | 1408205_._4_._peg_._1726 | -
rxn08521_c: reduced-riboflavin:NAD+ oxidoreductase | NADH + 2 H+ + Riboflavin <-> NAD + Reduced riboflavin | cytosol | 1.5.1.30, 1.5.1.41 | 1408205_._4_._peg_._1457 | -
rxn02113_c: 2-Acetolactate carboxy-lyase | H+ + ALCTT -> CO2 + ACTN | cytosol | 4.1.1.5 | 1408205_._4_._peg_._1661 | -
rxn10060_c: NAD kinase (dTTP) | NAD + TTP <-> NADP + H+ + dTDP | cytosol | 2.7.1.23 | 1408205_._4_._peg_._736 | -
rxn12638_c: methionyl aminopeptidase | H2O + gly-pro-L -> Glycine + L-Proline | cytosol | - | 1408205_._4_._peg_._926 or (1408205_._4_._peg_._1461 or 1408205_._4_._peg_._308) | -
rxn05248_c: FACOAL150(anteiso) | ATP + CoA + fa4 -> PPi + AMP + fa4coa | cytosol | 6.2.1.3 | 1408205_._4_._peg_._2154 | -
rxn08792_c: lactate oxidation | L-Lactate + Ubiquinone-8 -> Pyruvate + Ubiquinol-8 | cytosol | 1.1.2.3 | 1408205_._4_._peg_._1126 or 1408205_._4_._peg_._2234 or 1408205_._4_._peg_._2305 or 1408205_._4_._peg_._489 | -
rxn02185_c: 2-Acetolactate pyruvate-lyase (carboxylating) | TPP + ALCTT <-> Pyruvate + 2-Hydroxyethyl-ThPP | cytosol | 2.2.1.6 | 1408205_._4_._peg_._1662 | -
rxn05417_c: 6-methyl-heptanoyl-ACP:malonyl-[acyl-carrier-protein] C-acyltransferase (decarboxylating) | Malonyl-acyl-carrierprotein- + 6-methyl-heptanoyl-ACP -> CO2 + ACP + 8-methyl-3-oxo-nonanoyl-ACP | cytosol | 2.3.1.0 | 1408205_._4_._peg_._1829 and 1408205_._4_._peg_._1834 | -
rxn10256_c: isopentadecanoyl-Diacylglycerol kinase | ATP + 1,2-Diisopentadecanoyl-sn-glycerol <-> ADP + 1,2-diisopentadecanoyl-sn-glycerol 3-phosphate | cytosol | 2.7.1.107 | 1408205_._4_._peg_._1337 | -
rxn10223_c: isopentadecanoyl-phosphatidate cytidylyltransferase | CTP + 1,2-diisopentadecanoyl-sn-glycerol 3-phosphate <-> PPi + H+ + CDP-1,2-diisopentadecanoylglycerol | cytosol | 2.7.7.41 | 1408205_._4_._peg_._1394 | -
rxn03848_c: Biuret amidohydrolase | H2O + H+ + Biuret <-> CO2 + NH3 + Urea | cytosol | 3.5.1.84 | 1408205_._4_._peg_._1119 | -
rxn00798_c: D-ribose aldose-ketose-isomerase | D-Ribose <-> D-Ribulose | cytosol | 5.3.1.20 | 1408205_._4_._peg_._78 | -
rxn08300_c: diacylglycerol kinase (n-C18:1) | ATP + 1,2-Diacyl-sn-glycerol dioctadec-11-enoyl <-> ADP + 1,2-dioctadec-11-enoyl-sn-glycerol 3-phosphate | cytosol | 2.7.1.107 | 1408205_._4_._peg_._1337 | -
rxn08312_c: CDP-diacylglycerol synthetase (n-C18:1) | CTP + 1,2-dioctadec-11-enoyl-sn-glycerol 3-phosphate <-> PPi + H+ + CDP-1,2-dioctadec-11-enoylglycerol | cytosol | 2.7.7.41 | 1408205_._4_._peg_._1394 | -
rxn08297_c: diacylglycerol kinase (n-C16:0) | ATP + 1,2-Diacyl-sn-glycerol dihexadecanoyl <-> ADP + 1,2-dihexadecanoyl-sn-glycerol 3-phosphate | cytosol | 2.7.1.107 | 1408205_._4_._peg_._1337 | -
rxn08309_c: CDP-diacylglycerol synthetase (n-C16:0) | CTP + 1,2-dihexadecanoyl-sn-glycerol 3-phosphate <-> PPi + H+ + CDP-1,2-dihexadecanoylglycerol | cytosol | 2.7.7.41 | 1408205_._4_._peg_._1394 | -
rxn10322_c: isopentadecanoyl-lipoteichoic acid synthesis (n=24), unlinked, D-alanine substituted | 24 ATP + 24 D-Alanine + Isopentadecanoyllipoteichoic acid (n=24), linked, unsubstituted -> 24 PPi + 24 AMP + 48 H+ + Isopentadecanoyllipoteichoic acid (n=24), linked, D-alanine substituted | cytosol | - | 1408205_._4_._peg_._661 | -
rxn03406_c: Undecaprenyl-diphospho-N-acetylmuramoyl-(N-acetylglucosamine)- | ATP + NH3 + Undecaprenyl-diphospho-N-acetylmuramoyl-(N-acetylglucosamine)-L-alanyl-D-glutamyl-L-lysyl-D-alanyl-D-alanine -> ADP + Phosphate + H+ + Undecaprenyl-diphospho-N-acetylmuramoyl-(N-acetylglucosamine)-L-alanyl-D-glutaminyl-L-lysyl-D-alanyl-D-alanine | cytosol | 6.3.1.2 | 1408205_._4_._peg_._1470 | -
rxn09562_c: guanylate kinase (GMP:dATP) | H+ + dATP + GMP <-> GDP + dADP | cytosol | - | 1408205_._4_._peg_._1448 | -
rxn03282_c: rxn03282 | NAD + 5beta-Cholestane-3alpha,7alpha,26-triol <-> NADH + H+ + 3alpha,7alpha-Dihydroxy-5beta-cholestan-26-al | cytosol | 1.1.1.1 | 1408205_._4_._peg_._2377 or 1408205_._4_._peg_._639 | -
rxn01259_c: Isomaltose 6-alpha-D-glucanohydrolase | H2O + Brachiose -> 2 D-Glucose | cytosol | 3.2.1.10 | 1408205_._4_._peg_._2380 or 1408205_._4_._peg_._365 | -
rxn13784_c: RNA transcription | -> RNA transcription | cytosol | - | 1408205_._4_._peg_._1326 and 1408205_._4_._peg_._1388 and 1408205_._4_._peg_._1424 and 1408205_._4_._peg_._2181 and 1408205_._4_._peg_._2217 and 1408205_._4_._peg_._2218 and 1408205_._4_._peg_._2500 and 1408205_._4_._peg_._2501 and 1408205_._4_._peg_._2605 | -
rxn02584_c: N-Methylhexanamide amidohydrolase | H2O + N-Methylhexanamide <-> Methanamine + Hexanoate | cytosol | 3.5.1.39 | 1408205_._4_._peg_._759 | -
rxn06181_c: ATP:[protein]-L-tyrosine O-phosphotransferase (receptor-type) | ATP + Protein tyrosine <-> ADP + Protein tyrosine phosphate | cytosol | 2.7.10.1, 2.7.10.2, 2.7.12.1 | 1408205_._4_._peg_._1238 | -
rxn02379_c: alpha-D-Hexose 1-phosphate 1,6-phosphomutase | alpha-D-Hexose 1-phosphate <-> alpha-D-Hexose 6-phosphate | cytosol | 5.4.2.2 | 1408205_._4_._peg_._823 | -
rxn10321_c: isotetradecanoyl-lipoteichoic acid synthesis (n=24), unlinked, D-alanine substituted | 24 ATP + 24 D-Alanine + Isotetradecanoyllipoteichoic acid (n=24), linked, unsubstituted -> 24 PPi + 24 AMP + 48 H+ + Isotetradecanoyllipoteichoic acid (n=24), linked, D-alanine substituted | cytosol | - | 1408205_._4_._peg_._661 | -
rxn12643_c: aminopeptidase | H2O + Ala-Leu -> L-Alanine + L-Leucine | cytosol | 3.4.13.18 | 1408205_._4_._peg_._926 or (1408205_._4_._peg_._1461 or 1408205_._4_._peg_._308) | -
rxn05872_c: Secondary_alcohol:NAD+ oxidoreductase | NAD + Secondary alcohol <-> NADH + H+ + Ketone | cytosol | 1.1.1.1 | 1408205_._4_._peg_._2377 or 1408205_._4_._peg_._639 | -
rxn10299_c: myristoyl-lipoteichoic acid synthesis (n=24), linked, glucose substituted | 24 UDP-glucose + Myristoyllipoteichoic acid (n=24), linked, unsubstituted <-> 24 UDP + Myristoyllipoteichoic acid (n=24), linked, glucose substituted | cytosol | 2.4.1.52 | 1408205_._4_._peg_._2000 or 1408205_._4_._peg_._2001 or 1408205_._4_._peg_._304 or 1408205_._4_._peg_._305 | -
rxn05251_c: FACOAL170(anteiso) | ATP + CoA + fa12 -> PPi + AMP + fa12coa | cytosol | 6.2.1.3 | 1408205_._4_._peg_._2154 | -
rxn13782_c: Protein biosynthesis | -> Protein biosynthesis | cytosol | - | (1408205_._4_._peg_._2140 or 1408205_._4_._peg_._743) and 1408205_._4_._peg_._10 and 1408205_._4_._peg_._100 and 1408205_._4_._peg_._1058 and 1408205_._4_._peg_._1066 and 1408205_._4_._peg_._1095 and 1408205_._4_._peg_._1141 and 1408205_._4_._peg_._1142 and 1408205_._4_._peg_._1171 and 1408205_._4_._peg_._1304 and 1408205_._4_._peg_._1328 and 1408205_._4_._peg_._1329 and 1408205_._4_._peg_._1341 and 1408205_._4_._peg_._1346 and 1408205_._4_._peg_._1347 and 1408205_._4_._peg_._1401 and 1408205_._4_._peg_._1412 and 1408205_._4_._peg_._1416 and 1408205_._4_._peg_._1436 and 1408205_._4_._peg_._1444 and 1408205_._4_._peg_._1462 and 1408205_._4_._peg_._1464 and 1408205_._4_._peg_._1490 and 1408205_._4_._peg_._1491 and 1408205_._4_._peg_._1516 and 1408205_._4_._peg_._1517 and 1408205_._4_._peg_._1554 and 1408205_._4_._peg_._1654 and 1408205_._4_._peg_._1670 and 1408205_._4_._peg_._1758 and 1408205_._4_._peg_._1994 and 1408205_._4_._peg_._2004 and 1408205_._4_._peg_._2042 and 1408205_._4_._peg_._2046 and 1408205_._4_._peg_._2166 and 1408205_._4_._peg_._2167 and 1408205_._4_._peg_._2180 and 1408205_._4_._peg_._2182 and 1408205_._4_._peg_._2183 and 1408205_._4_._peg_._2187 and 1408205_._4_._peg_._2188 and 1408205_._4_._peg_._2189 and 1408205_._4_._peg_._2190 and 1408205_._4_._peg_._2191 and 1408205_._4_._peg_._2192 and 1408205_._4_._peg_._2193 and 1408205_._4_._peg_._2194 and 1408205_._4_._peg_._2195 and 1408205_._4_._peg_._2196 and 1408205_._4_._peg_._2197 and 1408205_._4_._peg_._2198 and 1408205_._4_._peg_._2199 and 1408205_._4_._peg_._2200 and 1408205_._4_._peg_._2201 and 1408205_._4_._peg_._2202 and 1408205_._4_._peg_._2203 and 1408205_._4_._peg_._2204 and 1408205_._4_._peg_._2205 and 1408205_._4_._peg_._2206 and 1408205_._4_._peg_._2213 and 1408205_._4_._peg_._2214 and 1408205_._4_._peg_._2221 and 1408205_._4_._peg_._2227 and 1408205_._4_._peg_._2256 and 1408205_._4_._peg_._2299 and 1408205_._4_._peg_._2322 and 1408205_._4_._peg_._2607 and 1408205_._4_._peg_._649 and 1408205_._4_._peg_._719 and 1408205_._4_._peg_._8 and 1408205_._4_._peg_._895 and 1408205_._4_._peg_._896 and 1408205_._4_._peg_._897 | -
rxn00546_c: D-Mannitol-1-phosphate:NAD+ 5-oxidoreductase | NAD + D-mannitol-1-phosphate <-> NADH + H+ + D-fructose-6-phosphate | cytosol | 1.1.1.17 | 1408205_._4_._peg_._2571 or 1408205_._4_._peg_._2571 | -
rxn00557_c: ITP:D-fructose-6-phosphate 1-phosphotransferase | ITP + D-fructose-6-phosphate <-> H+ + IDP + D-fructose-1,6-bisphosphate | cytosol | 2.7.1.11 | 1408205_._4_._peg_._1028 | -
rxn00556_c: UTP:D-fructose-6-phosphate 1-phosphotransferase | UTP + D-fructose-6-phosphate <-> UDP + H+ + D-fructose-1,6-bisphosphate | cytosol | 2.7.1.11 | 1408205_._4_._peg_._1028 | -
rxn04043_c: ADP:D-fructose-6-phosphate 1-phosphotransferase | ADP + D-fructose-6-phosphate <-> AMP + 2 H+ + D-fructose-1,6-bisphosphate | cytosol | 2.7.1.146 | 1408205_._4_._peg_._337 | -
rxn00554_c: CTP:D-fructose-6-phosphate 1-phosphotransferase | CTP + D-fructose-6-phosphate <-> H+ + CDP + D-fructose-1,6-bisphosphate | cytosol | 2.7.1.11 | 1408205_._4_._peg_._1028 | -
rxn00559_c: D-mannose-6-phosphate aldose-ketose-isomerase | D-mannose-6-phosphate <-> D-fructose-6-phosphate | cytosol | 5.3.1.8 | 1408205_._4_._peg_._294 | -
rxn00558_c: D-glucose-6-phosphate aldose-ketose-isomerase | D-glucose-6-phosphate <-> D-fructose-6-phosphate | cytosol | 5.3.1.9 | 1408205_._4_._peg_._957 | -
rxn05429_c: 12-methyl-tridecanoyl-ACP:malonyl-[acyl-carrier-protein] C-acyltransferase (decarboxylating) | Malonyl-acyl-carrierprotein- + 12-methyl-tridecanoyl-ACP -> CO2 + ACP + 14-methyl-3-oxo-pentadecanoyl-ACP | cytosol | 2.3.1.0 | 1408205_._4_._peg_._1829 and 1408205_._4_._peg_._1834 | -
rxn10258_c: isohexadecanoyl-Diacylglycerol kinase | ATP + 1,2-Diisohexadecanoyl-sn-glycerol <-> ADP + 1,2-diisohexadecanoyl-sn-glycerol 3-phosphate | cytosol | 2.7.1.107 | 1408205_._4_._peg_._1337 | -
rxn10225_c: isohexadecanoyl-phosphatidate cytidylyltransferase | CTP + 1,2-diisohexadecanoyl-sn-glycerol 3-phosphate <-> PPi + H+ + CDP-1,2-diisohexadecanoylglycerol | cytosol | 2.7.7.41 | 1408205_._4_._peg_._1394 | -
rxn10316_c: palmitoyl-lipoteichoic acid synthesis (n=24), unlinked, D-alanine substituted | 24 ATP + 24 D-Alanine + Palmitoyllipoteichoic acid (n=24), linked, unsubstituted -> 24 PPi + 24 AMP + 48 H+ + Palmitoyllipoteichoic acid (n=24), linked, D-alanine substituted | cytosol | - | 1408205_._4_._peg_._661 | -
rxn10324_c: isohexadecanoyl-lipoteichoic acid synthesis (n=24), unlinked, D-alanine substituted | 24 ATP + 24 D-Alanine + Isohexadecanoyllipoteichoic acid (n=24), linked, unsubstituted -> 24 PPi + 24 AMP + 48 H+ + Isohexadecanoyllipoteichoic acid (n=24), linked, D-alanine substituted | cytosol | - | 1408205_._4_._peg_._661 | -
rxn02131_c: Sepiapterin aminohydrolase | H2O + H+ + Sepiapterin <-> NH3 + Xanthopterin-B2 | cytosol | 3.5.4.24 | 1408205_._4_._peg_._61 | -
rxn09450_c: fatty-acid--CoA ligase (hexadecenoate), peroxisomal | ATP + CoA + hexadecenoate -> PPi + AMP + Hexadecenoyl-CoA | cytosol | - | 1408205_._4_._peg_._2154 | -
rxn09989_c: Maltodextrin glucosidase (dextrin) | 5 H2O + Dextrin -> 6 D-Glucose | cytosol | - | 1408205_._4_._peg_._2380 or 1408205_._4_._peg_._365 | -
rxn10305_c: anteisopentadecanoyl-lipoteichoic acid synthesis (n=24), linked, glucose substituted | 24 UDP-glucose + Anteisopentadecanoyllipoteichoic acid (n=24), linked, unsubstituted <-> 24 UDP + Anteisopentadecanoyllipoteichoic acid (n=24), linked, glucose substituted | cytosol | 2.4.1.52 | 1408205_._4_._peg_._2000 or 1408205_._4_._peg_._2001 or 1408205_._4_._peg_._304 or 1408205_._4_._peg_._305 | -
rxn02737_c: UDPglucosamine 4-epimerase | UDP-glucosamine <-> UDP-galactosamine | cytosol | 5.1.3.16 | 1408205_._4_._peg_._532 | -
rxn08025_c: Arbutin 6-phosphate glucohydrolase | H2O + Arbutin-6P <-> D-glucose-6-phosphate + Quinol | cytosol | 3.2.1.86 | 1408205_._4_._peg_._140 or 1408205_._4_._peg_._1905 or 1408205_._4_._peg_._934 | -
rxn09992_c: 6-phospho-beta-glucosidase | H2O + Salicin-6P -> D-glucose-6-phosphate + Saligenin | cytosol | - | 1408205_._4_._peg_._140 or 1408205_._4_._peg_._1905 or 1408205_._4_._peg_._934 | -
rxn01754_c: ATP:erythritol 4-phosphotransferase | ATP + Phycite <-> ADP + D-Erythritol 4-phosphate | cytosol | 2.7.1.27 | 1408205_._4_._peg_._2362 or 1408205_._4_._peg_._524 | -
rxn05460_c: 3-Oxooctodecanoyl-ACP:malonyl-[acyl-carrier-protein] C-acyltransferase (decarboxylating) | hexadecanoyl-acp + Malonyl-acyl-carrierprotein- -> CO2 + ACP + 3-Oxooctodecanoyl-ACP | cytosol | 2.3.1.0 | 1408205_._4_._peg_._1829 and 1408205_._4_._peg_._1834 | -
rxn04132_c: rxn04132 | H2O + 5-Hydroxyisourate -> CO2 + H+ + (R)-Allantoin | cytosol | - | - | -
rxn08793_c: L-Lactate dehydrogenase (menaquinone) | L-Lactate + Menaquinone 8 -> Pyruvate + Menaquinol 8 | cytosol | 1.1.2.3 | 1408205_._4_._peg_._1126 or 1408205_._4_._peg_._2234 or 1408205_._4_._peg_._2305 or 1408205_._4_._peg_._489 | -
rxn02576_c: ATP:viomycin O-phosphotransferase | ATP + Viomycin <-> ADP + H+ + O-Phosphoviomycin | cytosol | 2.7.1.103 | 1408205_._4_._peg_._1337 | -
rxn10257_c: anteisopentadecanoyl-Diacylglycerol kinase | ATP + 1,2-Dianteisopentadecanoyl-sn-glycerol <-> ADP + 1,2-dianteisopentadecanoyl-sn-glycerol 3-phosphate | cytosol | 2.7.1.107 | 1408205_._4_._peg_._1337 | -
rxn10224_c: anteisopentadecanoyl-phosphatidate cytidylyltransferase | CTP + 1,2-dianteisopentadecanoyl-sn-glycerol 3-phosphate <-> PPi + H+ + CDP-1,2-dianteisopentadecanoylglycerol | cytosol | 2.7.7.41 | 1408205_._4_._peg_._1394 | -
rxn10323_c: anteisopentadecanoyl-lipoteichoic acid synthesis (n=24), unlinked, D-alanine substituted | 24 ATP + 24 D-Alanine + Anteisopentadecanoyllipoteichoic acid (n=24), linked, unsubstituted -> 24 PPi + 24 AMP + 47 H+ + Anteisopentadecanoyllipoteichoic acid (n=24), linked, D-alanine substituted | cytosol | - | 1408205_._4_._peg_._661 | -
rxn06197_c: ATP:protein-L-histidine N(pi)-phosphotransferase | ATP + Protein histidine <-> ADP + H+ + Protein N-pros-phosphohistidine | cytosol | 2.7.13.1 | 1408205_._4_._peg_._158 or 1408205_._4_._peg_._1898 | -
rxn05247_c: FACOAL140(ISO) | ATP + CoA + fa1 -> PPi + AMP + fa1coa | cytosol | 6.2.1.3 | 1408205_._4_._peg_._2154 | -
rxn10303_c: isotetradecanoyl-lipoteichoic acid synthesis (n=24), linked, glucose substituted | 24 UDP-glucose + Isotetradecanoyllipoteichoic acid (n=24), linked, unsubstituted <-> 24 UDP + Isotetradecanoyllipoteichoic acid (n=24), linked, glucose substituted | cytosol | 2.4.1.52 | 1408205_._4_._peg_._2000 or 1408205_._4_._peg_._2001 or 1408205_._4_._peg_._304 or 1408205_._4_._peg_._305 | -
rxn06750_c: rxn06750 | CMP-N-acetylneuraminate + GM2 <-> CMP + H+ + GD2 | cytosol | 2.4.99.8 | 1408205_._4_._peg_._1454 | -
rxn03892_c: PPTT | Isopentenyldiphosphate + pendp -> PPi + H+ + all-trans-Hexaprenyl diphosphate | cytosol | 2.5.1.-, 2.5.1.33 | (1408205_._4_._peg_._1897 or 1408205_._4_._peg_._2027) or 1408205_._4_._peg_._2026 | -
rxn03891_c: trans-hexaprenyltranstransferase | Isopentenyldiphosphate + all-trans-Hexaprenyl diphosphate -> PPi + H+ + all-trans-Heptaprenyl diphosphate | cytosol | 2.5.1.-, 2.5.1.30 | (1408205_._4_._peg_._1897 or 1408205_._4_._peg_._2027) and 1408205_._4_._peg_._2026 | -
rxn12008_c: rxn12008 | Isopentenyldiphosphate + all-trans-Heptaprenyl diphosphate -> PPi + H+ + Farnesylfarnesylgeraniol | cytosol | 2.5.1.- | - | -
rxn06870_c: [Protein]-L-serine epimerase | Protein serine <-> [Protein]-D-serine | cytosol | 5.1.1.16 | 1408205_._4_._peg_._664 | -
rxn05252_c: FACOAL170(ISO) | ATP + CoA + fa11 -> PPi + AMP + fa11coa | cytosol | 6.2.1.3 | 1408205_._4_._peg_._2154 | -
rxn06728_c: CMP-N-acetylneuraminate:alpha-N-acetylneuraminyl-2,3-beta-D-galactoside alpha-2,8-N-acetylneuraminyltransferase | CMP-N-acetylneuraminate + alpha-N-Acetylneuraminyl-2,3-beta-D-galactosyl-R <-> CMP + H+ + alpha-N-Acetylneuraminyl-2,8-alpha-N-acetylneuraminyl-2,3-beta-D- galactosyl-R | cytosol | 2.4.99.8 | 1408205_._4_._peg_._1454 | -
rxn03002_c: S-Methyl-3-phospho-1-thio-D-glycerate phosphohydrolase | H2O + S-Methyl-3-phospho-1-thio-D-glycerate <-> Phosphate + H+ + S-Methyl-1-thio-D-glycerate | cytosol | 3.1.3.14 | 1408205_._4_._peg_._622 | -
rxn10306_c: isohexadecanoyl-lipoteichoic acid synthesis (n=24), linked, glucose substituted | 24 UDP-glucose + Isohexadecanoyllipoteichoic acid (n=24), linked, unsubstituted <-> 24 UDP + Isohexadecanoyllipoteichoic acid (n=24), linked, glucose substituted | cytosol | 2.4.1.52 | 1408205_._4_._peg_._2000 or 1408205_._4_._peg_._2001 or 1408205_._4_._peg_._304 or 1408205_._4_._peg_._305 | -
rxn02391_c: Lysolecithin 2,3-acylmutase | 3-Lysolecithin <-> 2-Lysolecithin | cytosol | 5.4.1.1 | 1408205_._4_._peg_._790 or 1408205_._4_._peg_._856 | -
rxn05249_c: FACOAL150(ISO) | ATP + CoA + fa3 -> PPi + AMP + fa3coa | cytosol | 6.2.1.3 | 1408205_._4_._peg_._2154 | -
rxn01241_c: Dihydrolipoamide:NAD+ oxidoreductase | NAD + Dihydrolipoamide <-> NADH + H+ + Lipoamide | cytosol | 1.8.1.4 | 1408205_._4_._peg_._1125 | -
rxn01243_c: 2-oxoglutarate:[dihydrolipoyllysine-residue succinyltransferase]-lipoyllysine 2-oxidoreductase (decarboxylating, acceptor-succinylating) | 2-Oxoglutarate + H+ + Lipoamide <-> CO2 + S-Succinyldihydrolipoamide | cytosol | 1.2.4.2 | 1408205_._4_._peg_._419 | -
rxn08294_c: diacylglycerol kinase (n-C12:0) | ATP + 1,2-Diacyl-sn-glycerol didodecanoyl <-> ADP + 1,2-didodecanoyl-sn-glycerol 3-phosphate | cytosol | 2.7.1.107 | 1408205_._4_._peg_._1337 | -
rxn08306_c: CDP-diacylglycerol synthetase (n-C12:0) | CTP + 1,2-didodecanoyl-sn-glycerol 3-phosphate <-> PPi + H+ + CDP-1,2-didodecanoylglycerol | cytosol | 2.7.7.41 | 1408205_._4_._peg_._1394 | -
rxn00608_c: 6-phospho-beta-D-glucosyl-(1->4)-D-glucose 6-phosphoglucohydrolase | H2O + cellobiose 6-phoshate -> D-Glucose + D-glucose-6-phosphate | cytosol | 3.2.1.86 | (1408205_._4_._peg_._140 or 1408205_._4_._peg_._1905 or 1408205_._4_._peg_._934) or (1408205_._4_._peg_._140 or 1408205_._4_._peg_._1905 or 1408205_._4_._peg_._934) | -
rxn03409_c: Undecaprenyl-diphospho-N-acetylmuramoyl-(N-acetylglucosamine)- | ATP + NH3 + Undecaprenyl-diphospho-N-acetylmuramoyl--N-acetylglucosamine-L-ala-D-glu-meso-2-6-diaminopimeloyl-D-ala-D-ala -> ADP + Phosphate + H+ + Undecaprenyl-diphospho-N-acetylmuramoyl-(N-acetylglucosamine)-L-alanyl-D-glutaminyl-meso-2,6-diaminopimeloyl-D-alanyl-D-alanine | cytosol | 6.3.1.2 | 1408205_._4_._peg_._1470 | -
rxn03931_c: rxn03931 | H2O + DKDI -> H+ + DKH | cytosol | 3.7.1.- | 1408205_._4_._peg_._235 | -
rxn03932_c: ATP:5-dehydro-2-deoxy-D-gluconate 6-phosphotransferase | ATP + DKH <-> ADP + H+ + DKHP | cytosol | - | 1408205_._4_._peg_._233 and 1408205_._4_._peg_._234 | -
rxn10052_c: adenylate kinase (Inorganic triphosphate) | AMP + Triphosphate <-> ADP + PPi | cytosol | - | 1408205_._4_._peg_._2185 | -
rxn04133_c: rxn04133 | H2O + 5-Hydroxyisourate -> CO2 + H+ + Allantoin | cytosol | - | - | -
rxn00231_c: Acetamide amidohydrolase | H2O + Acetamide -> NH3 + Acetate | cytosol | 3.5.1.4 | 1408205_._4_._peg_._2590 | -
rxn05421_c: 8-methyl-nonanoyl-ACP:malonyl-[acyl-carrier-protein] C-acyltransferase (decarboxylating) | Malonyl-acyl-carrierprotein- + 8-methyl-nonanoyl-ACP -> CO2 + ACP + 10-methyl-3-oxo-undecanoyl-ACP | cytosol | 2.3.1.0 | 1408205_._4_._peg_._1829 and 1408205_._4_._peg_._1834 | -
rxn09296_c: hydrogen peroxide reductase (thioredoxin) | H2O2 + trdrd -> 2 H2O + trdox | cytosol | 1.11.1.- | Thioredoxin | -
rxn00950_c: Cystathionine L-homocysteine-lyase (deaminating) | H2O + Cystathionine -> NH3 + Pyruvate + Homocysteine | cytosol | 4.4.1.8 | 1408205_._4_._peg_._727 or 1408205_._4_._peg_._728 | -
rxn10255_c: isotetradecanoyl-Diacylglycerol kinase | ATP + 1,2-Diisotetradecanoyl-sn-glycerol <-> ADP + 1,2-diisotetradecanoyl-sn-glycerol 3-phosphate | cytosol | 2.7.1.107 | 1408205_._4_._peg_._1337 | -
rxn10222_c: isotetradecanoyl-phosphatidate cytidylyltransferase | CTP + 1,2-diisotetradecanoyl-sn-glycerol 3-phosphate <-> PPi + H+ + CDP-1,2-diisotetradecanoylglycerol | cytosol | 2.7.7.41 | 1408205_._4_._peg_._1394 | -
rxn06517_c: S-Alkyl-L-cysteine S-oxide alkyl-sulfenate-lyase | S-Alkyl-L-cysteine S-oxide <-> Dehydroalanine + Alkyl sulfenate | cytosol | 4.4.1.4 | 1408205_._4_._peg_._727 or 1408205_._4_._peg_._728 | -
rxn09448_c: fatty-acid--CoA ligase (octadecenoate) | ATP + CoA + octadecenoate -> PPi + AMP + Octadecenoyl-CoA | cytosol | - | 1408205_._4_._peg_._2154 | -
rxn08295_c: diacylglycerol kinase (n-C14:0) | ATP + 1,2-Diacyl-sn-glycerol ditetradecanoyl <-> ADP + 1,2-ditetradecanoyl-sn-glycerol 3-phosphate | cytosol | 2.7.1.107 | 1408205_._4_._peg_._1337 | -
rxn08307_c: CDP-diacylglycerol synthetase (n-C14:0) | CTP + 1,2-ditetradecanoyl-sn-glycerol 3-phosphate <-> PPi + H+ + CDP-1,2-ditetradecanoylglycerol | cytosol | 2.7.7.41 | 1408205_._4_._peg_._1394 | -
rxn00905_c: 2-dehydropantoate formaldehyde-lyase (3-methyl-2-oxobutanoate-forming) | 2-Dehydropantoate <-> Formaldehyde + 3-Methyl-2-oxobutanoate | cytosol | 2.1.2.11, 4.1.2.12 | 1408205_._4_._peg_._1573 | -
rxn03618_c: formaldehyde:NAD+ oxidoreductase (mycothiol-formylating) | NAD + Formaldehyde + Mycothiol <-> NADH + H+ + S-Formylmycothiol | cytosol | 1.2.1.-, 1.2.1.66 | 1408205_._4_._peg_._95 | -
rxn05425_c: 10-methyl-undecanoyl-ACP:malonyl-[acyl-carrier-protein] C-acyltransferase (decarboxylating) | Malonyl-acyl-carrierprotein- + 10-methyl-undecanoyl-ACP -> CO2 + ACP + 12-methyl-3-oxo-tridecanoyl-ACP | cytosol | 2.3.1.0 | 1408205_._4_._peg_._1829 and 1408205_._4_._peg_._1834 | -
rxn08298_c: diacylglycerol kinase (n-C16:1) | ATP + 1,2-Diacyl-sn-glycerol dihexadec-9-enoyl <-> ADP + 1,2-dihexadec-9-enoyl-sn-glycerol 3-phosphate | cytosol | 2.7.1.107 | 1408205_._4_._peg_._1337 | -
rxn08310_c: CDP-diacylglycerol synthetase (n-C16:1) | CTP + 1,2-dihexadec-9-enoyl-sn-glycerol 3-phosphate <-> PPi + H+ + CDP-1,2-dihexadec-9-enoylglycerol | cytosol | 2.7.7.41 | 1408205_._4_._peg_._1394 | -
rxn10282_c: stearoyl-UDP-glucosyltransferase (monoglucosyl) | UDP-glucose + 1,2-Diacyl-sn-glycerol dioctadecanoyl -> UDP + Monoglucosyl-1,2 distearoylglycerol | cytosol | - | - | -
rxn10273_c: stearoyl-UDP-glucosyltransferase (diglucosyl) | UDP-glucose + Monoglucosyl-1,2 distearoylglycerol -> UDP + Diglucosyl-1,2 distearoylglycerol | cytosol | - | - | -
rxn10291_c: stearoyl-lipoteichoic acid synthesis (n=24), linked, unsubstituted | 24 CDPglycerol + Diglucosyl-1,2 distearoylglycerol -> 24 CMP + 24 H+ + Stearoyllipoteichoic acid (n=24), linked, unsubstituted | cytosol | 2.7.8.12 | - | -
rxn10300_c: stearoyl-lipoteichoic acid synthesis (n=24), linked, glucose substituted | 24 UDP-glucose + Stearoyllipoteichoic acid (n=24), linked, unsubstituted <-> 24 UDP + Stearoyllipoteichoic acid (n=24), linked, glucose substituted | cytosol | 2.4.1.52 | 1408205_._4_._peg_._2000 or 1408205_._4_._peg_._2001 or 1408205_._4_._peg_._304 or 1408205_._4_._peg_._305 | -
rxn10318_c: stearoyl-lipoteichoic acid synthesis (n=24), unlinked, D-alanine substituted | 24 ATP + 24 D-Alanine + Stearoyllipoteichoic acid (n=24), linked, unsubstituted -> 24 PPi + 24 AMP + 48 H+ + Stearoyllipoteichoic acid (n=24), linked, D-alanine substituted | cytosol | - | 1408205_._4_._peg_._661 | -
rxn10309_c: stearoyl-lipoteichoic acid synthesis (n=24), linked, N-acetylglucosamine substituted | 24 UDP-N-acetylglucosamine + Stearoyllipoteichoic acid (n=24), linked, unsubstituted -> 24 UDP + Stearoyllipoteichoic acid (n=24), linked, N-acetyl-D-glucosamine | cytosol | 2.7.8.- | - | -
rxn10283_c: isoheptadecanoyl-UDP-glucosyltransferase (monoglucosyl) | UDP-glucose + 1,2-Diisoheptadecanoyl-sn-glycerol -> UDP + Monoglucosyl-1,2 diisoheptadecanoylglycerol | cytosol | - | - | -
rxn10274_c: isoheptadecanoyl-UDP-glucosyltransferase (diglucosyl) | UDP-glucose + Monoglucosyl-1,2 diisoheptadecanoylglycerol -> UDP + Diglucosyl-1,2 diisoheptadecanoylglycerol | cytosol | - | - | -
rxn10292_c: isoheptadecanoyl-lipoteichoic acid synthesis (n=24), linked, unsubstituted | 24 CDPglycerol + Diglucosyl-1,2 diisoheptadecanoylglycerol -> 24 CMP + 24 H+ + Isoheptadecanoyllipoteichoic acid (n=24), linked, unsubstituted | cytosol | 2.7.8.12 | - | -
rxn10301_c: isoheptadecanoyl-lipoteichoic acid synthesis (n=24), linked, glucose substituted | 24 UDP-glucose + Isoheptadecanoyllipoteichoic acid (n=24), linked, unsubstituted <-> 24 UDP + Isoheptadecanoyllipoteichoic acid (n=24), linked, glucose substituted | cytosol | 2.4.1.52 | 1408205_._4_._peg_._2000 or 1408205_._4_._peg_._2001 or 1408205_._4_._peg_._304 or 1408205_._4_._peg_._305 | -
rxn10319_c: isoheptadecanoyl-lipoteichoic acid synthesis (n=24), unlinked, D-alanine substituted | 24 ATP + 24 D-Alanine + Isoheptadecanoyllipoteichoic acid (n=24), linked, unsubstituted -> 24 PPi + 24 AMP + 48 H+ + Isoheptadecanoyllipoteichoic acid (n=24), linked, D-alanine substituted | cytosol | - | 1408205_._4_._peg_._661 | -
rxn10310_c: isoheptadecanoyl-lipoteichoic acid synthesis (n=24), linked, N-acetylglucosamine substituted | 24 UDP-N-acetylglucosamine + Isoheptadecanoyllipoteichoic acid (n=24), linked, unsubstituted -> 24 UDP + Isoheptadecanoyllipoteichoic acid (n=24), linked, N-acetyl-D-glucosamine | cytosol | 2.7.8.- | - | -
rxn10284_c: anteisoheptadecanoyl-UDP-glucosyltransferase (monoglucosyl) | UDP-glucose + 1,2-Dianteisoheptadecanoyl-sn-glycerol -> UDP + Monoglucosyl-1,2 dianteisoheptadecanoylglycerol | cytosol | - | - | -
rxn10275_c: anteisoheptadecanoyl-UDP-glucosyltransferase (diglucosyl) | UDP-glucose + Monoglucosyl-1,2 dianteisoheptadecanoylglycerol -> UDP + Diglucosyl-1,2 dianteisoheptadecanoylglycerol | cytosol | - | - | -
rxn10293_c: anteisoheptadecanoyl-lipoteichoic acid synthesis (n=24), linked, unsubstituted | 24 CDPglycerol + Diglucosyl-1,2 dianteisoheptadecanoylglycerol -> 24 CMP + 24 H+ + Anteisoheptadecanoyllipoteichoic acid (n=24), linked, unsubstituted | cytosol | 2.7.8.12 | - | -
rxn10302_c: anteisoheptadecanoyl-lipoteichoic acid synthesis (n=24), linked, glucose substituted | 24 UDP-glucose + Anteisoheptadecanoyllipoteichoic acid (n=24), linked, unsubstituted <-> 24 UDP + Anteisoheptadecanoyllipoteichoic acid (n=24), linked, glucose substituted | cytosol | 2.4.1.52 | 1408205_._4_._peg_._2000 or 1408205_._4_._peg_._2001 or 1408205_._4_._peg_._304 or 1408205_._4_._peg_._305 | -
rxn10320_c: anteisoheptadecanoyl-lipoteichoic acid synthesis (n=24), unlinked, D-alanine substituted | 24 ATP + 24 D-Alanine + Anteisoheptadecanoyllipoteichoic acid (n=24), linked, unsubstituted -> 24 PPi + 24 AMP + 48 H+ + Anteisoheptadecanoyllipoteichoic acid (n=24), linked, D-alanine substituted | cytosol | - | 1408205_._4_._peg_._661 | -
rxn10311_c: anteisoheptadecanoyl-lipoteichoic acid synthesis (n=24), linked, N-acetylglucosamine substituted | 24 UDP-N-acetylglucosamine + Anteisoheptadecanoyllipoteichoic acid (n=24), linked, unsubstituted -> 24 UDP + Anteisoheptadecanoyllipoteichoic acid (n=24), linked, N-acetyl-D-glucosamine | cytosol | 2.7.8.- | - | -
rxn12225_c: 2-octaprenylphenol hydroxylase | O2 + 2 2-Octaprenylphenol -> 2 2-Octaprenyl-6-hydroxyphenol | cytosol | - | - | -
rxn00137_c: Adenosine 3',5'-bisphosphate 3'-phosphohydrolase | H2O + Adenosine 3-5-bisphosphate -> Phosphate + AMP | cytosol | 3.1.3.7 | - | -
rxn08815_c: Lysophospholipase L1 (2-acylglycerophosphoglycerol, n-C18:0) (periplasm) | H+ + ocdca + Glycerophosphoglycerol -> H2O + 1-Acyl-sn-glycero-3-phosphoglycerol octadecanoyl | cytosol | 3.1.1.5 | - | -
rxn09163_c: Phospholipase A2 (phosphatidylglycerol, n-C18:0) (periplasm) | H+ + ocdca + 1-Acyl-sn-glycero-3-phosphoglycerol octadecanoyl -> H2O + Phosphatidylglycerol dioctadecanoyl | cytosol | 3.1.1.4 | - | -
rxn10336_c: stearoyl-cardiolipin synthase | 2 Phosphatidylglycerol dioctadecanoyl -> Glycerol + Stearoylcardiolipin (B. subtilis) | cytosol | - | - | -
rxn12224_c: 2-octaprenyl-6-methoxyphenol hydroxylase | O2 + 2-Octaprenyl-6-methoxyphenol -> H2O + 2-Octaprenyl-6-methoxy-1,4-benzoquinone | cytosol | - | - | -
rxn10197_c: TECA4S | H2O + 30 UDP-glucose + 30 UDP-N-acetyl-D-galactosamine -> 30 UDP + 30 H+ + 30 UMP + tcam | cytosol | - | - | -
rxn08843_c: Lysophospholipase L2 (2-acylglycerophosphoethanolamine, n-C18:0) | H+ + Glycerophosphoethanolamine + ocdca -> H2O + 2-Acyl-sn-glycero-3-phosphoethanolamine (n-C18:0) | cytosol | 3.1.1.5 | - | -
rxn09135_c: Phospholipase A1 (phosphatidylethanolamine, n-C18:0) (periplasm) | H+ + ocdca + 2-Acyl-sn-glycero-3-phosphoethanolamine (n-C18:0) -> H2O + phosphatidylethanolamine dioctadecanoyl | cytosol | 3.1.1.32 | - | -
rxn10192_c: CDP-glycerol:poly(glycerophosphate) glycerophosphotransferase | 45 CDPglycerol + N-Acetyl-beta-D-mannosaminyl-1,4-N-acetyl-D- glucosaminyldiphosphoundecaprenol -> 45 CMP + 45 H+ + Prenol-45n teichoic acid | cytosol | 2.7.8.12 | - | -
rxn10193_c: Poly(glycerol-phosphate) alpha-glucosyltransferase | 45 UDP-glucose + Prenol-45n teichoic acid <-> 45 UDP + Prenol-45n teichoic acid-glucose substituted | cytosol | 2.4.1.52 | 1408205_._4_._peg_._2000 or 1408205_._4_._peg_._2001 or 1408205_._4_._peg_._304 or 1408205_._4_._peg_._305 | -
rxn10191_c: D-alanine-poly(phosphoribitol) ligase | 45 ATP + 45 D-Alanine + Prenol-45n teichoic acid -> 45 PPi + 45 AMP + 90 H+ + Prenol-45n teichoic acid-alanine substituted | cytosol | 6.1.1.13 | 1408205_._4_._peg_._658 and 1408205_._4_._peg_._659 and 1408205_._4_._peg_._661 | -
rxn11944_c: Methyltransferase | S-Adenosyl-L-methionine + Tetrahydropteroyltri-L-glutamate -> S-Adenosyl-homocysteine + H+ + 5-Methyltetrahydropteroyltri-L-glutamate | cytosol | 2.1.1.- | 1408205_._4_._peg_._479 | -
rxn13661_c: S-adenosylmethione:2-demthylmenaquinone methyltransferase (menaquinone 7) | S-Adenosyl-homocysteine + H+ + Menaquinone 7 -> S-Adenosyl-L-methionine + 2dmmq7 | cytosol | - | - | -
rxn05267_c: 1,4-dihydroxy-2-naphthoate octaprenyltransferase | NADH + CO2 + PPi + H+ + 2dmmq7 -> NAD + 1-4-Dihydroxy-2-naphthoate + all-trans-Heptaprenyl diphosphate | cytosol | - | - | -
rxn06672_c: biotin-carboxyl-carrier-protein:carbon-dioxide ligase (ADP-forming) | ATP + H2CO3 + Holo-[carboxylase] <-> ADP + Phosphate + H+ + Carboxybiotin-carboxyl-carrier protein | cytosol | 6.3.4.14 | 1408205_._4_._peg_._1826 and 1408205_._4_._peg_._1828 | -
rxn06673_c: Acetyl-CoA:carbon-dioxide ligase (ADP-forming) | Acetyl-CoA + Carboxybiotin-carboxyl-carrier protein -> Malonyl-CoA + Holo-[carboxylase] | cytosol | 6.4.1.2 | 1408205_._4_._peg_._1824 and 1408205_._4_._peg_._1825 | -
rxn08615_c: glycogen synthase (ADPGlc) | ADPglucose + glycogen(n-1) <-> ADP + Glycogen | cytosol | 2.4.1.21 | 1408205_._4_._peg_._1764 | -
rxn05740_c: 1,4-alpha-glucan-branching enzyme | Phosphate + Glycogen <-> Glucose-1-phosphate + glycogen(n-1) | cytosol | - | 1408205_._4_._peg_._1763 | -